One subsystem of 1262792.0 (lanl/friendlyNets), a genome-scale metabolic model of Clostridium sp. CAG:299: 28 reactions and 19 genes.
The model file names no subsystems; reactions are grouped by the subsystem or pathway that their identifiers have in BiGG, VMH, KEGG or MetaCyc, so a group may be only a fragment of its pathway.

- Cob(I)yrinate diamide + ATP + H+ → Triphosphate + Adenosyl cobyrinate diamide in the cytosol. ATP:cob(I)yrinic acid-a,c-diamide Cobeta-adenosyltransferase (EC 2.5.1.17), encoded by CDD40802.1 or CDD44455.1.
- 4 H2O + 4 ATP + 4 L-Glutamine + Adenosyl cobyrinate diamide → 4 ADP + 4 Phosphate + 4 L-Glutamate + 4 H+ + Adenosylcobyric acid in the cytosol. adenosylcobyric acid synthase (glutamine-hydrolysing) (EC 6.3.5.10), encoded by CDD45202.1.
- tRNA-Glu + ATP + L-Glutamate → L-Glutamyl-tRNA-Glu + PPi + AMP + H+ in the cytosol. L-Glutamate:tRNA(Glu) ligase (AMP-forming) (EC 6.1.1.17, 6.1.1.24), encoded by CDD44484.1 or CDD44484.1.
- NADPH + H+ + L-Glutamyl-tRNA-Glu → NADP + L-Glutamate1-semialdehyde + tRNA-Glu in the cytosol. L-glutamate-semialdehyde: NADP+ oxidoreductase(L-glutamyl-tRNA(Glu)-forming) (EC 1.2.1.70), no gene assigned.
- L-Glutamate1-semialdehyde → 5-Aminolevulinate in the cytosol. (S)-4-Amino-5-oxopentanoate 4,5-aminomutase (EC 5.4.3.8), no gene assigned.
- 2 5-Aminolevulinate → 2 H2O + H+ + Porphobilinogen in the cytosol. 5-aminolevulinate hydro-lyase (adding 5-aminolevulinate and cyclizing; porphobilinogen-forming) (EC 4.2.1.24), no gene assigned.
- 4 Porphobilinogen + H2O → Hydroxymethylbilane + 4 NH3 in the cytosol. porphobilinogen:(4-[2-carboxyethyl]-3-[carboxymethyl]pyrrol-2-yl)methyltransferase (hydrolysing) (EC 2.5.1.61, 4.3.1.8), encoded by CDD45306.1.
- Hydroxymethylbilane ⇌ UroporphyrinogenIII + H2O in the cytosol. Hydroxymethylbilane hydro-lyase(cyclizing) (EC 4.2.1.75), encoded by CDD45311.1.
- (R)-1-Aminopropan-2-yl phosphate + Adenosylcobyric acid + ATP → Adenosyl cobinamide phosphate + ADP + Phosphate + H+ in the cytosol. adenosylcobyric acid:(R)-1-aminopropan-2-yl phosphate ligase (EC 6.3.1.10), encoded by CDD45198.1.
- GTP + Adenosyl cobinamide phosphate → Adenosylcobinamide-GDP + PPi + H+ in the cytosol. Adenosyl cobinamide phosphate guanyltransferase (EC 2.7.7.62), encoded by CDD45195.1.
- alpha-Ribazole + Adenosylcobinamide-GDP ⇌ Calomide + H+ + GMP in the cytosol. Adenosylcobalamin 5'-phosphate synthase (EC 2.7.8.26), encoded by CDD45196.1.
- 1-Aminopropan-2-ol + ATP + Adenosylcobyric acid → ADP + Phosphate + H+ + Adenosyl cobinamide in the cytosol. adenosylcobyric acid:(R)-1-aminopropan-2-ol ligase (ADP-forming) (EC 6.3.1.10), encoded by CDD45198.1.
- Adenosyl cobinamide + ATP → ADP + H+ + Adenosyl cobinamide phosphate in the cytosol. Adenosyl cobinamide kinase (EC 2.7.1.156), encoded by CDD45195.1.
- GTP + Adenosyl cobinamide → GDP + H+ + Adenosyl cobinamide phosphate in the cytosol. rxn04413 (EC 2.7.1.156), encoded by CDD45195.1.
- Precorrin 2 + NAD ⇌ Sirohydrochlorin + NADH + 2 H+ in the cytosol. S-Adenosyl-L-methionine:uroporphyrin-III C-methyltransferase (EC 1.3.1.76), encoded by CDD45308.1.
- Co2+ + Sirohydrochlorin ⇌ Cobalt-precorrin 2 + 2 H+ in the cytosol. sirohydrochlorin cobalt-lyase (EC 4.99.1.3), encoded by CDD39912.1.
- S-Adenosyl-L-methionine + Cobalt-precorrin 2 ⇌ Cobalt-factor III + S-Adenosyl-homocysteine + H+ in the cytosol. S-adenosyl-L-methionine:cobalt-factor-II C20-methyltransferase (EC 2.1.1.151), encoded by CDD45016.1.
- S-Adenosyl-L-methionine + Cobalt-precorrin 4 ⇌ S-Adenosyl-homocysteine + Cobalt-precorrin 5 + H+ in the cytosol. cobalt-precorrin-4 methyltransferase (EC 2.1.1.133), encoded by CDD45015.1.
- Cobalt-precorrin 5B + S-Adenosyl-L-methionine ⇌ Cobalt-precorrin 6 + S-Adenosyl-homocysteine + H+ in the cytosol. S-adenosyl-L-methionine:cobalt-precorrin-5B (C1)-methyltransferase (EC 2.1.1.195), encoded by CDD45017.1.
- Cobalt-precorrin 3 + S-Adenosyl-L-methionine ⇌ S-Adenosyl-homocysteine + Cobalt-precorrin 4 in the cytosol. precorrin-3B C17-methyltransferase (EC 2.1.1.131), encoded by CDD43223.1.
- Cobalt-precorrin 6B + S-Adenosyl-L-methionine ⇌ Cobalt-precorrin 7 + S-Adenosyl-homocysteine + H+ in the cytosol. rxn07588 (EC 2.1.1.-, 2.1.1.132), encoded by CDD43219.1.
- Siroheme + 2 H+ ⇌ Sirohydrochlorin + Fe2+ in the cytosol. S-Adenosyl-L-methionine:uroporphyrin-III C-methyltransferase (EC 4.99.1.4), encoded by CDD45308.1.
- L-Threonine phosphate + H+ → CO2 + (R)-1-Aminopropan-2-yl phosphate in the cytosol. L-threonine-O-3-phosphate carboxy-lyase (EC 4.1.1.81), encoded by CDD45200.1.
- Cobinamide + ATP + H+ → Triphosphate + Adenosyl cobinamide in the cytosol. ATP:cobinamide Cobeta-adenosyltransferase (EC 2.5.1.17), encoded by CDD40802.1 or CDD44455.1.
- Cbl + ATP → Calomide + Triphosphate in the cytosol. ATP:cob(I)alamin Co-beta-adenosyltransferase (EC 2.5.1.17), encoded by CDD40802.1 or CDD44455.1.
- Dimethylbenzimidazole + Nicotinate ribonucleotide ⇌ alpha-Ribazole 5'-phosphate + H+ + Niacin in the cytosol. Nicotinate-nucleotide:dimethylbenzimidazole phospho-D-ribosyltransferase (EC 2.4.2.21), encoded by CDD45194.1.
- H2O + alpha-Ribazole 5'-phosphate → Phosphate + alpha-Ribazole in the cytosol. alpha-ribazole 5-phosphate phosphatase (EC 3.1.3.73), no gene assigned.
- Precorrin 6B + NADP ⇌ Precorrin 6A + NADPH + H+ in the cytosol. precorrin-6Y:NADP+ oxidoreductase (EC 1.3.1.54), encoded by CDD43221.1.

Genes: CDD45015.1, CDD45198.1, CDD45306.1, CDD45311.1, CDD40802.1, CDD44455.1, CDD44484.1, CDD45308.1, CDD45200.1, CDD45195.1, CDD45202.1, CDD39912.1, CDD45017.1, CDD45196.1, CDD45194.1, CDD43223.1, CDD43221.1, CDD43219.1, CDD45016.1

Subsystem: Porphyrin and chlorophyll metabolism